One subsystem of GCF_964241105.1 (pascalaldo/bigg_models_data), a genome-scale metabolic model of an organism or community that the file does not name: 3 reactions and 2 genes.
The model file names no subsystems; reactions are grouped by the subsystem or pathway that their identifiers have in BiGG, VMH, KEGG or MetaCyc, so a group may be only a fragment of its pathway.

1. Adenylate kinase (d form)
   DAMP + DATP ⇌ 2 DADP  (cytosol)
   Genes: CLOINNGCF_964241105_11985

2. ADPglucose diphosphatase, EC 3.6.1.13, 3.6.1.21, 3.6.1.9
   ADPglucose + H2O → AMP + D-Glucose 1-phosphate + 2 H+  (cytosol)

3. Nucleoside-diphosphate kinase (ATP dIDP), EC 2.7.4.6
   ATP + DIDP; 2'-deoxyinosine-5'-diphosphate(3-) ⇌ ADP + DITP(4-)  (cytosol)
   Genes: CLOINNGCF_964241105_16505

Subsystem: Nucleotides